iCN718 strain model 470.775: Intracellular source/sink
Organism: Acinetobacter baumannii strain 470.775
1 reaction.

Boundary reactions, cytosol, enters the system: Acyl carrier protein.